A KEGG organism pathway
Organism: Arthrobacter sp. U41 (Prokaryotes > Bacteria > Actinomycetota > Arthrobacter)
Derived from the reference map by orthology, which does not show that the pathway is active here.

## Reactions
Dolichyl phosphate D-mannose + [Protein]-L-serine => (Man)1 (Ser/Thr)1. Dolichyl phosphate D-mannose + [Protein]-L-serine <=> Dolichyl phosphate + G13027 (R07620, EC 2.4.1.109). Catalysed by dolichyl-phosphate-mannose-protein mannosyltransferase: ASPU41_11325.

Name of this pathway: Mannose type O-glycan biosynthesis - Arthrobacter sp. U41
KEGG pathway aru00515
Class: Metabolism > Glycan biosynthesis and metabolism
